Andres (Talon-Jost/SynCom): leukotriene biosynthesis
Organism: an organism or community that the file does not name
12 reactions and 2 genes.

- H2O + GSH => L-Glutamate + Cys-Gly in the cytosol. glutathione gamma-glutamylaminopeptidase (EC 3.4.19.13), encoded by gnl_DSMZ_unitig_0_quiver_consensus_5940337_5941956 or gnl_DSMZ_unitig_0_quiver_consensus_863820_865259.
- H2O + Leukotriene C4 <=> L-Glutamate + LTD4 in the cytosol. leukotriene-C4 hydrolase (EC 2.3.2.2), encoded by gnl_DSMZ_unitig_0_quiver_consensus_5940337_5941956 or gnl_DSMZ_unitig_0_quiver_consensus_863820_865259.
- L-Glutamate + L-3-Cyanoalanine <=> H2O + gamma-Glutamyl-beta-cyanoalanine in the cytosol. (5-Glutamyl)-peptide:amino-acid 5-glutamyltransferase (EC 2.3.2.2), encoded by gnl_DSMZ_unitig_0_quiver_consensus_5940337_5941956 or gnl_DSMZ_unitig_0_quiver_consensus_863820_865259.
- H+ + L-Glutamate + L-3-Cyanoalanine => H2O + CO2 + gamma-Glutamyl-3-aminopropiononitrile in the cytosol. gamma-glutamyltranspeptidase family protein (EC 2.3.2.2), encoded by gnl_DSMZ_unitig_0_quiver_consensus_5940337_5941956 or gnl_DSMZ_unitig_0_quiver_consensus_863820_865259.
- L-Glutamate + 3-Aminopropiononitrile <=> H2O + gamma-Glutamyl-3-aminopropiononitrile in the cytosol. gamma-Glutamyl-beta-aminopropiononitrile amidohydrolase (EC 2.3.2.2), encoded by gnl_DSMZ_unitig_0_quiver_consensus_5940337_5941956 or gnl_DSMZ_unitig_0_quiver_consensus_863820_865259.
- Leukotriene C4 + Amino acid <=> LTD4 + 5-L-Glutamyl amino acid in the cytosol. (5-Glutamyl)-peptide:amino-acid 5-glutamyltransferase (EC 2.3.2.2), encoded by gnl_DSMZ_unitig_0_quiver_consensus_5940337_5941956 or gnl_DSMZ_unitig_0_quiver_consensus_863820_865259.
- H+ + (5-L-Glutamyl)-peptide + Amino acid <=> Peptide + 5-L-Glutamyl amino acid in the cytosol. (5-L-glutamyl)-peptide:amino-acid 5-glutamyltransferase (EC 2.3.2.2), encoded by gnl_DSMZ_unitig_0_quiver_consensus_5940337_5941956 or gnl_DSMZ_unitig_0_quiver_consensus_863820_865259.
- H+ + Taurine + (5-L-Glutamyl)-peptide <=> 5-Glutamyl-taurine + Peptide in the cytosol. (5-L-glutamyl)-peptide:taurine 5-glutamyltransferase (EC 2.3.2.2), encoded by gnl_DSMZ_unitig_0_quiver_consensus_5940337_5941956 or gnl_DSMZ_unitig_0_quiver_consensus_863820_865259.
- H+ + (5-L-Glutamyl)-peptide + Se-Methylselenocysteine <=> Peptide + 5-L-Glutamyl-Se-methylselenocysteine in the cytosol. (5-L-glutamyl)-peptide:Se-Methylselenocysteine 5-glutamyltransferase (EC 2.3.2.2), encoded by gnl_DSMZ_unitig_0_quiver_consensus_5940337_5941956 or gnl_DSMZ_unitig_0_quiver_consensus_863820_865259.
- GSH + L-Amino acid <=> Cys-Gly + (5-L-Glutamyl)-L-amino acid in the cytosol. glutathione:L-amino-acid 5-glutamyltransferase (EC 2.3.2.2), encoded by gnl_DSMZ_unitig_0_quiver_consensus_5940337_5941956 or gnl_DSMZ_unitig_0_quiver_consensus_863820_865259.
- H2O + R-S-Glutathione => L-Glutamate + R-S-Alanylglycine in the cytosol. gamma-glutamyltranspeptidase family protein (EC 2.3.2.2), encoded by gnl_DSMZ_unitig_0_quiver_consensus_5940337_5941956 or gnl_DSMZ_unitig_0_quiver_consensus_863820_865259.
- H2O + H+ + R-S-Glutathione => L-Glutamate + R-S-Cysteinylglycine in the cytosol. (5-Glutamyl)-peptide:amino-acid 5-glutamyltransferase (EC 2.3.2.2), encoded by gnl_DSMZ_unitig_0_quiver_consensus_5940337_5941956 or gnl_DSMZ_unitig_0_quiver_consensus_863820_865259.

Genes: gnl_DSMZ_unitig_0_quiver_consensus_5940337_5941956, gnl_DSMZ_unitig_0_quiver_consensus_863820_865259